# Cardiolipin Biosynthesis CL(18:2(9Z,12Z)/14:0/18:1(9Z)/18:4(6Z,9Z,12Z,15Z)) (PW299919)

Organism: Mus musculus
Category: Metabolic
Propagated by homology from PW218381

## Reactions among these elements
1. Dihydroxyacetone phosphate + NADH => Glycerol 3-phosphate + NAD; catalyst: Glycerol-3-phosphate dehydrogenase [NAD(+)], cytoplasmic (Gpd1)
2. Linoleoyl-CoA + Glycerol 3-phosphate => Coenzyme A + LysoPA(18:2(9Z,12Z)/0:0); catalyst: Glycerol-3-phosphate acyltransferase (Gpam), glycerol-3-phosphate acyltransferase

## Proteins
Glycerol-3-phosphate dehydrogenase [NAD(+)], cytoplasmic (Gpd1, P13707); Glycerol-3-phosphate dehydrogenase [NAD(+)], cytoplasmic (Gpd1, Q5DTS5); 1-Acyl-sn-glycerol-3-phosphate acyltransferase epsilon (Agpat5, Q9D1E8); 1-acyl-sn-glycerol-3-phosphate acyltransferase epsilon (Agpat5, Q8CGN6); Phosphatidate cytidylyltransferase 2 (Cds2, Q99L43); Phosphatidate cytidylyltransferase 2 (Cds2, Q6NSU1); CDP-diacylglycerol--glycerol-3-phosphate 3-phosphatidyltransferase, mitochondrial (Pgs1, Q8BHF7); CDP-diacylglycerol--glycerol-3-phosphate 3-phosphatidyltransferase, mitochondrial (Pgs1, Q8R4R7); Phosphatidylglycerophosphatase and protein-tyrosine phosphatase 1 (Ptpmt1, Q66GT5); Phosphatidylglycerophosphatase and protein-tyrosine phosphatase 1 (Ptpmt1, Q9D622); Glycerol-3-phosphate acyltransferase; Cardiolipin synthase

## Genes in the diagram
Gpam, Crls1

## Metabolites
Coenzyme A; Cytidine monophosphate; Cytidine triphosphate; Dihydroxyacetone phosphate; Glycerol 3-phosphate; Hydrogen Ion; Linoleoyl-CoA; LysoPA(18:2(9Z,12Z)/0:0); NAD; NADH; PA(18:2(9Z,12Z)/14:0); PG(16:0/16:0); Phosphate; Pyrophosphate; Tetradecanoyl-CoA ; Water

## Description
Cardiolipin (CL) is an important component of the inner mitochondrial membrane where it constitutes about 20% of the total lipid composition. It is essential for the optimal function of numerous enzymes that are involved in mitochondrial energy metabolism (Wikipedia). Cardiolipin biosynthesis occurs mainly in the mitochondria, but there also exists an alternative synthesis route for CDP-diacylglycerol that takes place in the endoplasmic reticulum. This second route may supplement this pathway. All membrane-localized enzymes are coloured dark green in the image. First, dihydroxyacetone phosphate (or glycerone phosphate) from glycolysis is used by the cytosolic enzyme glycerol-3-phosphate dehydrogenase [NAD(+)] to synthesize sn-glycerol 3-phosphate. Second, the mitochondrial outer membrane enzyme glycerol-3-phosphate acyltransferase esterifies an acyl-group to the sn-1 position of sn-glycerol 3-phosphate to form 1-acyl-sn-glycerol 3-phosphate (lysophosphatidic acid or LPA). Third, the enzyme 1-acyl-sn-glycerol-3-phosphate acyltransferase converts LPA into phosphatidic acid (PA or 1,2-diacyl-sn-glycerol 3-phosphate) by esterifying an acyl-group to the sn-2 position of the glycerol backbone. PA is then transferred to the inner mitochondrial membrane to continue cardiolipin synthesis. Fourth, magnesium-dependent phosphatidate cytidylyltransferase catalyzes the conversion of PA into CDP-diacylglycerol. Fifth, CDP-diacylglycerol--glycerol-3-phosphate 3-phosphatidyltransferase synthesizes phosphatidylglycerophosphate (PGP). Sixth, phosphatidylglycerophosphatase and protein-tyrosine phosphatase dephosphorylates PGP to form phosphatidylglycerol (PG). Last, cardiolipin synthase catalyzes the synthesis of cardiolipin by transferring a phosphatidyl group from a second CDP-diacylglycerol to PG. It requires a divalent metal cation cofactor.